# Cardiolipin Biosynthesis CL(18:2(9Z,12Z)/18:2(9Z,12Z)/22:6(4Z,7Z,10Z,13Z,16Z,19Z)/22:5(7Z,10Z,13Z,16Z,19Z)) (SMP0029450, PW030327)

Organism: Homo sapiens
Category: Metabolic

## Description
Cardiolipin (CL) is an important component of the inner mitochondrial membrane where it constitutes about 20% of the total lipid composition. It is essential for the optimal function of numerous enzymes that are involved in mitochondrial energy metabolism. (Wikipedia) Cardiolipin biosynthesis occurs mainly in the mitochondria, but there also exists an alternative synthesis route for CDP-diacylglycerol that takes place in the endoplasmic reticulum. This second route may supplement this pathway. All membrane-localized enzymes are coloured dark green in the image. First, dihydroxyacetone phosphate (or glycerone phosphate) from glycolysis is used by the cytosolic enzyme glycerol-3-phosphate dehydrogenase [NAD(+)] to synthesize sn-glycerol 3-phosphate. Second, the mitochondrial outer membrane enzyme glycerol-3-phosphate acyltransferase esterifies an acyl-group to the sn-1 position of sn-glycerol 3-phosphate to form 1-acyl-sn-glycerol 3-phosphate (lysophosphatidic acid or LPA). Third, the enzyme 1-acyl-sn-glycerol-3-phosphate acyltransferase converts LPA into phosphatidic acid (PA or 1,2-diacyl-sn-glycerol 3-phosphate) by esterifying an acyl-group to the sn-2 position of the glycerol backbone. PA is then transferred to the inner mitochondrial membrane to continue cardiolipin synthesis. Fourth, magnesium-dependent phosphatidate cytidylyltransferase catalyzes the conversion of PA into CDP-diacylglycerol. Fifth, CDP-diacylglycerol--glycerol-3-phosphate 3-phosphatidyltransferase synthesizes phosphatidylglycerophosphate (PGP). Sixth, phosphatidylglycerophosphatase and protein-tyrosine phosphatase dephosphorylates PGP to form phosphatidylglycerol (PG). Last, cardiolipin synthase catalyzes the synthesis of cardiolipin by transferring a phosphatidyl group from a second CDP-diacylglycerol to PG. It requires a divalent metal cation cofactor.

## Reactions and transport
1. NADH + Dihydroxyacetone phosphate + Hydrogen Ion => NAD + Glycerol 3-phosphate; catalyst: Glycerol-3-phosphate dehydrogenase [NAD(+)], cytoplasmic (GPD1)
2. Linoleoyl-CoA + Glycerol 3-phosphate => Coenzyme A + LPA(18:2(9Z,12Z)/0:0); catalyst: Glycerol-3-phosphate acyltransferase 1, mitochondrial (GPAM)
3. Linoleoyl-CoA + LPA(18:2(9Z,12Z)/0:0) => Coenzyme A + PA(18:2(9Z,12Z)/18:2(9Z,12Z)); catalyst: 1-acyl-sn-glycerol-3-phosphate acyltransferase epsilon (AGPAT5)
4. Cytidine triphosphate + PA(18:2(9Z,12Z)/18:2(9Z,12Z)) => CDP-DG(18:2(9Z,12Z)/18:2(9Z,12Z)) + Pyrophosphate; catalyst: Phosphatidate cytidylyltransferase 2 (CDS2); EC 2.7.7.41
5. CDP-DG(18:2(9Z,12Z)/18:2(9Z,12Z)) + Glycerol 3-phosphate => Cytidine monophosphate + PGP(18:2(9Z,12Z)/18:2(9Z,12Z)); catalyst: CDP-diacylglycerol--glycerol-3-phosphate 3-phosphatidyltransferase, mitochondrial (PGS1); EC 2.7.8.5
6. Water + PGP(18:2(9Z,12Z)/18:2(9Z,12Z)) => Phosphate + PG(18:2(9Z,12Z)/18:2(9Z,12Z)); catalyst: Phosphatidylglycerophosphatase and protein-tyrosine phosphatase 1 (PTPMT1)
7. PG(18:2(9Z,12Z)/18:2(9Z,12Z)) + CDP-DG(22:6(4Z,7Z,10Z,13Z,16Z,19Z)/22:5(7Z,10Z,13Z,16Z,19Z)) => Cytidine monophosphate + CL(18:2(9Z,12Z)/18:2(9Z,12Z)/22:6(4Z,7Z,10Z,13Z,16Z,19Z)/22:5(7Z,10Z,13Z,16Z,19Z)); catalyst: Cardiolipin synthase (CRLS1)

## Linked pathways
Glycolysis via Dihydroxyacetone phosphate

## Proteins
Phosphatidate cytidylyltransferase 2 (CDS2, O95674); Cardiolipin synthase (CRLS1, Q9UJA2); CDP-diacylglycerol--glycerol-3-phosphate 3-phosphatidyltransferase, mitochondrial (PGS1, Q32NB8); Glycerol-3-phosphate acyltransferase 1, mitochondrial (GPAM, Q9HCL2); Glycerol-3-phosphate dehydrogenase [NAD(+)], cytoplasmic (GPD1, P21695); Phosphatidylglycerophosphatase and protein-tyrosine phosphatase 1 (PTPMT1, Q8WUK0); 1-acyl-sn-glycerol-3-phosphate acyltransferase epsilon (AGPAT5, Q9NUQ2)

## Metabolites
CDP-DG(18:2(9Z,12Z)/18:2(9Z,12Z)); CDP-DG(22:6(4Z,7Z,10Z,13Z,16Z,19Z)/22:5(7Z,10Z,13Z,16Z,19Z)); CL(18:2(9Z,12Z)/18:2(9Z,12Z)/22:6(4Z,7Z,10Z,13Z,16Z,19Z)/22:5(7Z,10Z,13Z,16Z,19Z)); Coenzyme A; Cytidine monophosphate; Cytidine triphosphate; Dihydroxyacetone phosphate; Glycerol 3-phosphate; Hydrogen Ion; LPA(18:2(9Z,12Z)/0:0); Linoleoyl-CoA; NAD; NADH; PA(18:2(9Z,12Z)/18:2(9Z,12Z)); PG(18:2(9Z,12Z)/18:2(9Z,12Z)); PGP(18:2(9Z,12Z)/18:2(9Z,12Z)); Phosphate; Pyrophosphate; Water

## References
PMID 16678169, PMID 21173190, PMID 22409430, PMID 18238778, PMID 16460752, PMID 24549054, PMID 7772607, PMID 14702039, PMID 17974005